Veillonella_atypica (ChildrenGutMicrobialGEMs): Alanine, aspartate and glutamate metabolism
Organism: Veillonella atypica
10 reactions.

reaction | equation | compartment | EC | gene rule | PMID
rxn00802: N-(L-Argininosuccinate) arginie-lyase | L-Argininosuccinate <-> Fumarate + L-Arginine | cytosol | 4.3.2.1 | - | -
rxn00347: L-Aspartate ammonia-lyase | L-Aspartate <-> Fumarate + NH3 | cytosol | 3.5.1.38 | - | -
rxn00187: L-Glutamate:ammonia ligase (ADP-forming) | ATP + L-Glutamate + NH3 -> H+ + ADP + Phosphate + L-Glutamine | cytosol | 6.3.1.2 | - | -
rxn00555: L-Glutamine:D-fructose-6-phosphate aminotransferase (hexose | D-fructose-6-phosphate + L-Glutamine <-> L-Glutamate + D-Glucosamine phosphate | cytosol | 2.6.1.16 | - | -
rxn00260: L-Aspartate:2-oxoglutarate aminotransferase | L-Aspartate + 2-Oxoglutarate <-> Oxaloacetate + L-Glutamate | cytosol | 2.6.1.1 | - | -
rxn00085: L-Glutamate:NADP+ oxidoreductase (transaminating) | NADP + 2 L-Glutamate <-> H+ + NADPH + L-Glutamine + 2-Oxoglutarate | cytosol | 1.4.1.13 | - | -
rxn00182: L-Glutamate:NAD+ oxidoreductase (deaminating) | H2O + NAD + L-Glutamate <-> H+ + NADH + NH3 + 2-Oxoglutarate | cytosol | 1.4.1.2 | - | -
rxn01434: L-Citrulline:L-aspartate ligase (AMP-forming) | ATP + L-Aspartate + Citrulline <-> PPi + L-Argininosuccinate + AMP | cytosol | 6.3.4.5 | - | -
rxn00342: L-Asparagine amidohydrolase | H2O + L-Asparagine -> L-Aspartate + NH3 | cytosol | 3.5.1.1 | - | -
rxn00340: L-Aspartate:ammonia ligase (AMP-forming) | ATP + L-Aspartate + NH3 -> PPi + AMP + L-Asparagine | cytosol | 6.3.1.1 | unknown gene | -